Cardiolipin Biosynthesis CL(i-15:0/a-17:0/a-21:0/25:0) (PW578553)

Organism: Bos taurus
Category: Metabolic
Propagated by homology from PW374882

Reactions among these elements
1. Dihydroxyacetone phosphate + NADH => Glycerol 3-phosphate + NAD; catalyst: Glycerol-3-phosphate dehydrogenase [NAD(+)], cytoplasmic (GPD1)
2. Isopentadecanoyl-CoA + Glycerol 3-phosphate => Coenzyme A + LysoPA(i-15:0/0:0); catalyst: Glycerol-3-phosphate acyltransferase

Proteins
Glycerol-3-phosphate dehydrogenase [NAD(+)], cytoplasmic (GPD1, Q5EA88); Glycerol-3-phosphate dehydrogenase [NAD(+)], cytoplasmic (GPD1, Q2HJE6); Phosphatidate cytidylyltransferase 2 (CDS2, A0JNC1); CDP-diacylglycerol--glycerol-3-phosphate 3-phosphatidyltransferase, mitochondrial (PGS1, Q2KJ28); Glycerol-3-phosphate acyltransferase; 1-Acyl-sn-glycerol-3-phosphate acyltransferase epsilon; Phosphatidylglycerophosphatase and protein-tyrosine phosphatase 1; Cardiolipin synthase

Genes in the diagram
GPAM, AGPAT4, PTPMT1, CRLS1

Metabolites
Anteisoheptadecanoyl-CoA; CDP-DG(i-15:0/a-17:0); Coenzyme A; Cytidine monophosphate; Cytidine triphosphate; Dihydroxyacetone phosphate; Glycerol 3-phosphate; Hydrogen Ion; Isopentadecanoyl-CoA; LysoPA(i-15:0/0:0); NAD; NADH; PG(16:0/16:0); Phosphate; Pyrophosphate; Water

Description
Cardiolipin (CL) is an important component of the inner mitochondrial membrane where it constitutes about 20% of the total lipid composition. It is essential for the optimal function of numerous enzymes that are involved in mitochondrial energy metabolism (Wikipedia). Cardiolipin biosynthesis occurs mainly in the mitochondria, but there also exists an alternative synthesis route for CDP-diacylglycerol that takes place in the endoplasmic reticulum. This second route may supplement this pathway. All membrane-localized enzymes are coloured dark green in the image. First, dihydroxyacetone phosphate (or glycerone phosphate) from glycolysis is used by the cytosolic enzyme glycerol-3-phosphate dehydrogenase [NAD(+)] to synthesize sn-glycerol 3-phosphate. Second, the mitochondrial outer membrane enzyme glycerol-3-phosphate acyltransferase esterifies an acyl-group to the sn-1 position of sn-glycerol 3-phosphate to form 1-acyl-sn-glycerol 3-phosphate (lysophosphatidic acid or LPA). Third, the enzyme 1-acyl-sn-glycerol-3-phosphate acyltransferase converts LPA into phosphatidic acid (PA or 1,2-diacyl-sn-glycerol 3-phosphate) by esterifying an acyl-group to the sn-2 position of the glycerol backbone. PA is then transferred to the inner mitochondrial membrane to continue cardiolipin synthesis. Fourth, magnesium-dependent phosphatidate cytidylyltransferase catalyzes the conversion of PA into CDP-diacylglycerol. Fifth, CDP-diacylglycerol--glycerol-3-phosphate 3-phosphatidyltransferase synthesizes phosphatidylglycerophosphate (PGP). Sixth, phosphatidylglycerophosphatase and protein-tyrosine phosphatase dephosphorylates PGP to form phosphatidylglycerol (PG). Last, cardiolipin synthase catalyzes the synthesis of cardiolipin by transferring a phosphatidyl group from a second CDP-diacylglycerol to PG. It requires a divalent metal cation cofactor.